One subsystem of 1263000.0 (lanl/friendlyNets), a genome-scale metabolic model of Firmicutes bacterium CAG:110: 3 reactions and 3 genes.
The model file names no subsystems; reactions are grouped by the subsystem or pathway that their identifiers have in BiGG, VMH, KEGG or MetaCyc, so a group may be only a fragment of its pathway.

- Butanal + NADH + H+ <=> n-Butanol + NAD in the cytosol. rxn02527 (EC 1.1.1.-), encoded by CCX93358.1.
- Acetoacetate + ATP + CoA => Acetoacetyl-CoA + PPi + AMP + H+ in the cytosol. Acetoacetate:CoA ligase (AMP-forming) (EC 6.2.1.16), encoded by CCX93302.1.
- Butyrate + ATP <=> Butanoylphosphate + ADP in the cytosol. ATP:butanoate 1-phosphotransferase (EC 2.7.2.7), encoded by CCX91629.1.

Subsystem: Butanoate metabolism